tetrahydrofolate biosynthesis in an organism or community that the file does not name
Subsystem of filtered-Reactions.tbl (DriesClose/Validation-PaRMMoSaHN), a genome-scale metabolic model of an organism or community that the file does not name. It holds 10 reactions and 2 genes.

1. 10-Formyltetrahydrofolate:L-glutamate ligase (ADP-forming) (rxn01210_c0), EC 6.3.2.12
   ATP + L-Glutamate + 10-Formyltetrahydrofolate → Phosphate + H+ + ADP + 10-Formyl-THF-L-glutamate  (cytosol)
   Genes: EABAIN_06170

2. 2-amino-4-hydroxy-6-hydroxymethyl-7,8-dihydropteridine:4-aminobenzoate 2-amino-4-hydroxydihydropteridine-6-methenyltransferase (rxn02200_c0), EC 2.5.1.15
   ABEE + 6-hydroxymethyl dihydropterin → H2O + Dihydropteroate  (cytosol)

3. 7,8-dihydropteroate:L-glutamate ligase (ADP-forming) (rxn01603_c0), EC 6.3.2.12
   ATP + L-Glutamate + Dihydropteroate → Phosphate + H+ + ADP + Dihydrofolate  (cytosol)
   Genes: EABAIN_06170

4. 5,6,7,8-Tetrahydrofolate:NAD+ oxidoreductase (rxn00684_c0), EC 1.5.1.3, 1.5.1.4
   NAD + Tetrahydrofolate ⇌ H+ + NADH + Dihydrofolate  (cytosol)
   Genes: EABAIN_06130

5. 5,6,7,8-Tetrahydrofolate:NADP+ oxidoreductase (rxn00686_c0), EC 1.5.1.3, 1.5.1.4
   NADP + Tetrahydrofolate ⇌ H+ + NADPH + Dihydrofolate  (cytosol)
   Genes: EABAIN_06130

6. Dihydrofolate:NAD+ oxidoreductase (rxn01601_c0), EC 1.5.1.3, 1.5.1.4
   NAD + Dihydrofolate ⇌ H+ + NADH + Folate  (cytosol)
   Genes: EABAIN_06130

7. Dihydrofolate:NADP+ oxidoreductase (rxn01602_c0), EC 1.5.1.3, 1.5.1.4
   H+ + NADPH + Folate → NADP + Dihydrofolate  (cytosol)
   Genes: EABAIN_06130

8. 5,6,7,8-tetrahydrofolate:NADP+ oxidoreductase (rxn12649_c0), EC 1.5.1.3, 1.5.1.4
   2 H+ + 2 NADPH + Folate → 2 NADP + Tetrahydrofolate  (cytosol)
   Genes: EABAIN_06130

9. 5,6,7,8-Tetrahydrofolate:NAD+ oxidoreductase (rxn14120_c0), EC 1.5.1.3, 1.5.1.4
   2 H+ + 2 NADH + Folate → 2 NAD + Tetrahydrofolate  (cytosol)
   Genes: EABAIN_06130

10. 2-amino-4-hydroxy-6-hydroxymethyl-7,8-dihydropteridine-diphosphate:4-aminobenzoate 2-amino-4-hydroxydihydropteridine-6-methenyltransferase (rxn02201_c0), EC 2.5.1.15
   ABEE + 2-Amino-4-hydroxy-6-hydroxymethyl-7-8-dihydropteridinediphosphate → PPi + H+ + Dihydropteroate  (cytosol)

Genes: EABAIN_06130, EABAIN_06170